AGORA2 Salmonella enterica subsp enterica serovar Typhimurium str D23580: Cholesterol metabolism
Organism: Salmonella enterica subsp enterica serovar Typhimurium str D23580
5 reactions and 6 genes.

1. Dimethylallyltranstransferase (DMATT), EC 2.5.1.1
   Dimethylallyl diphosphate + Isopentenyl diphosphate → Geranyl diphosphate + Diphosphate  (cytosol)
   Genes: unknown genes and (STMMW_RS02465 or WP_000348074.1) and (WP_001047354.1 or STMMW_RS17105)

2. Geranyltranstransferase (GRTT), EC 2.5.1.10
   Geranyl diphosphate + Isopentenyl diphosphate → Farnesyl diphosphate + Diphosphate  (cytosol)
   Genes: (unknown gene and (STMMW_RS02465 or WP_000348074.1) and unknown gene and (STMMW_RS17105 or WP_001047354.1)) or (WP_000348074.1 or STMMW_RS02465)

3. Farnesyltranstransferase (FRTT), EC 2.5.1.29
   Farnesyl diphosphate + Isopentenyl diphosphate → 2-trans,6-trans,10-trans-geranylgeranyl diphosphate(3-) + Diphosphate  (cytosol)
   Genes: WP_001047354.1 or STMMW_RS17105

4. Farnesyltranstransferase (Trans, Trans, Cis-Geranylgeranyl Diphosphate-Generating) (FT), EC 2.5.1.-
   Farnesyl diphosphate + Isopentenyl diphosphate → Diphosphate + trans,trans,cis-Geranylgeranyl diphosphate  (cytosol)
   Genes: STMMW_RS01120

5. Squalene epoxidase (nad[c]) (SQLE)
   proton + Nicotinamide adenine dinucleotide - reduced + O2 + squalene → (S)-2,3-epoxysqualene + Water + Nicotinamide adenine dinucleotide  (cytosol)
   Genes: WP_000007301.1